Path2Models BMID000000141484: Terpenoid backbone biosynthesis
Organism: Sulfolobus acidocaldarius (strain ATCC 33909 / DSM 639 / JCM 8929 / NBRC 15157 / NCIMB 11770)
13 reactions and 23 genes.
The model assigns no subsystems; reactions are grouped by the KEGG pathway of their KEGG reaction, so a group may be only a fragment of its pathway. Arrows are two-way because the pipeline did not curate directions.

1. acetyl-CoA:acetoacetyl-CoA C-acetyltransferase (thioester-hydrolysing, carboxymethyl-forming) (MNXR2982_i), EC 2.3.3.10, 4.1.3.5
   H(+) + CoA + (3S)-3-hydroxy-3-methylglutaryl-CoA(5-) <=> acetoacetyl-CoA(4-) + H2O + acetyl-CoA(4-)  (intracellular)
   Genes: SACI_RS06515 [Saci_1362]
   KEGG R01978

2. Acetyl-CoA:acetyl-CoA C-acetyltransferase (MNXR341_i), EC 2.3.1.16, 2.3.1.9
   CoA + acetoacetyl-CoA(4-) <=> 2 acetyl-CoA(4-)  (intracellular)
   Genes: SACI_RS04600 [Saci_0963] or SACI_RS05310 [Saci_1114] or SACI_RS05345 [Saci_1121] or SACI_RS06510 [Saci_1361] or SACI_RS10680 [Saci_2209] or SACI_RS10790 [Saci_2232] or SACI_RS10795 [Saci_2233] or SACI_RS11070 [Saci_2288]
   KEGG R00238

3. (R)-Mevalonate:NADP+ oxidoreductase (CoA acylating) (MNXR2981_i), EC 1.1.1.34
   2 H(+) + (3S)-3-hydroxy-3-methylglutaryl-CoA(5-) + 2 NADPH <=> CoA + (R)-mevalonate + 2 NADP(+)  (intracellular)
   Genes: hmgA [Saci_1359] or MetaCyc_GH9J_1337_MONOMER
   KEGG R02082

4. ATP:(R)-mevalonate 5-phosphotransferase (MNXR3507_i), EC 2.7.1.36
   H(+) + (R)-5-phosphonatomevalonate(3-) + ADP <=> ATP + (R)-mevalonate  (intracellular)
   Genes: mvk [Saci_2365] or MetaCyc_GH9J_2322_MONOMER
   KEGG R02245

5. (R)-Mevalonate:NAD+ oxidoreductase (CoA-acetylating) (MNXR14942_i), EC 1.1.1.88
   2 H(+) + 2 NADH(2-) + (3S)-3-hydroxy-3-methylglutaryl-CoA(5-) <=> CoA + (R)-mevalonate + 2 NAD(+)  (intracellular)
   Genes: hmgA [Saci_1359]
   KEGG R02081

6. Isopentenyl-diphosphate delta3-delta2-isomerase (MNXR55657_i), EC 5.3.3.2
   Dimethylallyl diphosphate <=> Isopentenyl diphosphate  (intracellular)
   Genes: fni [Saci_0091] or MetaCyc_GH9J_91_MONOMER
   KEGG R01123

7. ATP:(R)-5-diphosphomevalonate carboxy-lyase (adding ATP; isopentenyl-diphosphate-forming) (MNXR55296_i), EC 4.1.1.33
   H(+) + CO(2) + ADP + Isopentenyl diphosphate + phosphate <=> ATP + (R)-Mevalonate-5-diphosphate  (intracellular)
   Genes: mvaD [Saci_1245] or MetaCyc_GH9J_1222_MONOMER
   KEGG R01121

8. ATP:(R)-5-phosphomevalonate phosphotransferase (MNXR55839_i), EC 2.7.4.2
   (R)-Mevalonate-5-diphosphate + ADP <=> H(+) + ATP + (R)-5-phosphonatomevalonate(3-)  (intracellular)
   Genes: SACI_RS05935 [Saci_1244]
   KEGG R03245

9. GPPSYN-RXN (MNXR55238_i), EC 2.5.1.1, 2.5.1.10, 2.5.1.29
   Dimethylallyl diphosphate + Isopentenyl diphosphate <=> Geranyl diphosphate + diphosphate(3-)  (intracellular)
   Genes: gds [Saci_0092] or MetaCyc_GH9J_2282_MONOMER
   KEGG R01658

10. Geranyl-diphosphate:isopentenyl-diphosphate geranyltrans-transferase (MNXR55607_i), EC 2.5.1.1, 2.5.1.10, 2.5.1.29
   Geranyl diphosphate + Isopentenyl diphosphate <=> diphosphate(3-) + Farnesyl diphosphate  (intracellular)
   Genes: gds [Saci_0092] or MetaCyc_GH9J_2282_MONOMER or MetaCyc_GH9J_92_MONOMER
   KEGG R02003

11. trans,trans-Farnesyl-diphosphate:isopentenyl-diphosphate farnesyltranstransferase (MNXR55435_i), EC 2.5.1.29
   Farnesyl diphosphate + Isopentenyl diphosphate <=> diphosphate(3-) + Geranylgeranyl diphosphate  (intracellular)
   Genes: gds [Saci_0092]
   KEGG R02061

12. geranylgeranyl-diphosphate:isopentenyl-diphosphate cistransferase (adding 7 isopentenyl units) (MNXR57412_i), EC 2.5.1.89
   H(+) + Geranylgeranyl diphosphate + 7 Isopentenyl diphosphate <=> 7 diphosphate(3-) + tritrans,heptacis-undecaprenyl diphosphate  (intracellular)
   Genes: uppS [Saci_0757]
   KEGG R09730

13. (2E,6E)-farnesyl-diphosphate:isopentenyl-diphosphate cistransferase (adding 8 isopentenyl units) (MNXR55990_i), EC 2.5.1.31
   Farnesyl diphosphate + 8 Isopentenyl diphosphate <=> 8 diphosphate(3-) + Undecaprenyl diphosphate  (intracellular)
   Genes: MetaCyc_GH9J_745_MONOMER
   KEGG R06447